One subsystem of 196620.5 (emmamglass/PATHGENN), a genome-scale metabolic model of Staphylococcus aureus subsp. aureus MW2: 10 reactions and 13 genes.
The model file names no subsystems; reactions are grouped by the subsystem or pathway that their identifiers have in BiGG, VMH, KEGG or MetaCyc, so a group may be only a fragment of its pathway.
Identifiers like sau:SA1170 are KEGG genes, often of other species, which seem to stand in for this genome's matching genes.

1. Hydorogen-peroxide:hydrogen-peroxide oxidoreductase, EC 1.11.1.21, 1.11.1.6
   2 3-Hydroxyanthranilate + 4 O2 => 2 O2- + Cinnavalininate + 2 H2O2 + 2 H+  (cytosol)
   Genes: sau:SA1170 or rsa:RSal33209_0845

2. Arylformamidase, EC 3.5.1.9
   N-Formylkynurenine + H2O <=> L-Kynurenine + Formate + H+  (cytosol)
   Genes: smu:SMU_1172c or sply:Q5A_016075

3. Aryl-formylamine amidohydrolase, EC 3.5.1.9
   5-Hydroxy-N-formylkynurenine + H2O <=> 5-Hydroxykynurenine + Formate + H+  (cytosol)
   Genes: smu:SMU_1172c or sply:Q5A_016075

4. N-Formylanthranilate amidohydrolase, EC 3.5.1.9
   Formylanthranilate + H2O <=> Formate + H+ + Anthranilate  (cytosol)
   Genes: smu:SMU_1172c or sply:Q5A_016075

5. 5-Hydroxyindoleacetaldehyde:NAD+ oxidoreductase, EC 1.2.1.3
   5-Hydroxyindoleacetaldehyde + H2O + NAD <=> 5-Hydroxyindoleacetate + NADH + 2 H+  (cytosol)
   Genes: sam:MW1861 or sau:SA0162 or sam:MW2046

6. Indole Acetamide Hydrolase, EC 3.5.1.4
   Indole-3-acetamide + H2O => NH3 + Indoleacetate  (cytosol)
   Genes: lagg:B0E33_10030 or sam:MW2588 or vei:Veis_0353

7. Indole-3-acetaldehyde:NAD+ oxidoreductase, EC 1.2.1.3
   Indoleacetaldehyde + H2O + NAD <=> Indoleacetate + NADH + 2 H+  (cytosol)
   Genes: sam:MW1861 or sau:SA0162 or sam:MW2046

8. Indolepyruvate Decarboxylase, EC 4.1.1.43, 4.1.1.74
   Indolepyruvate + H+ <=> CO2 + Indoleacetaldehyde  (cytosol)
   Genes: schr:DWB92_02035

9. 2-Oxoadipate Dehydrogenase Complex, EC 1.2.4.2, 1.8.1.4, 2.3.1.61
   NAD + CoA + 2-Oxoadipate <=> NADH + CO2 + Glutaryl-CoA  (cytosol)
   Genes: sam:MW1303

10. Acetyl-CoA:aralkylamine N-acetyltransferase, EC 2.3.1.87
   Serotonin + Acetyl-CoA => N-Acetylserotonin + CoA + H+  (cytosol)
   Genes: dto:TOL2_C19160

Genes: sau:SA1170, rsa:RSal33209_0845, smu:SMU_1172c, sply:Q5A_016075, sam:MW1861, sau:SA0162, sam:MW2046, lagg:B0E33_10030, sam:MW2588, vei:Veis_0353, schr:DWB92_02035, sam:MW1303, dto:TOL2_C19160

Subsystem: Tryptophan metabolism